amino sugar and nucleotide sugar metabolism, galactose degradation, Galactose metabolism in an organism or community that the file does not name
Subsystem of combined_model (LewisLabUCSD/celegans_reconciliation), a genome-scale metabolic model of an organism or community that the file does not name. It holds 6 reactions and 3 genes.

reaction | equation | compartment | EC | gene rule | PMID
UDPG4E_m: UDP-glucose 4-epimerase | UDPglucose ⇌ UDPgalactose | mitochondrion | 5.1.3.2 | gale-1 | -
UGLT_m: UDP-glucose--hexose-1-phosphate uridylyltransferase | alpha-D-Galactose 1-phosphate + UDPglucose ⇌ D-Glucose 1-phosphate + UDPgalactose | mitochondrion | 2.7.7.12 | ZK1058.3 | -
UDPG4E_c: UDP-glucose 4-epimerase | UDPglucose ⇌ UDPgalactose | cytosol | 5.1.3.2 | gale-1 | -
UGLT_c: UDP-glucose--hexose-1-phosphate uridylyltransferase | UDPglucose + alpha-D-Galactose 1-phosphate ⇌ D-Glucose 1-phosphate + UDPgalactose | cytosol | 2.7.7.12 | ZK1058.3 | -
GALK_m: Galactokinase | ATP + Alpha-D-galactose → H+ + ADP + alpha-D-Galactose 1-phosphate | mitochondrion | 2.7.1.6 | tag-96 | -
GALK_c: Galactokinase | ATP + Alpha-D-galactose → ADP + H+ + alpha-D-Galactose 1-phosphate | cytosol | 2.7.1.6 | tag-96 | -

Genes: ZK1058.3, gale-1, tag-96